Biosynthesis of vancomycin group antibiotics in Ignavibacterium album (strain DSM 19864 / JCM 16511 / NBRC 101810 / Mat9-16)
Subsystem of Path2Models BMID000000142099, a genome-scale metabolic model of Ignavibacterium album (strain DSM 19864 / JCM 16511 / NBRC 101810 / Mat9-16). It holds 1 reaction and 2 genes.
The model assigns no subsystems; reactions are grouped by the KEGG pathway of their KEGG reaction, so a group may be only a fragment of its pathway. Arrows are two-way because the pipeline did not curate directions.

1. dTDPglucose 4,6-hydro-lyase (MNXR5009_i), EC 4.2.1.46
   H2O + dTDP-4-dehydro-6-deoxy-alpha-D-glucose <=> dTDP-alpha-D-glucose  (intracellular)
   Genes: IALB_0715 or IALB_1403
   KEGG R06513